Pathway: Lipoic acid metabolism - Corynebacterium ulcerans BR-AD22
KEGG pathway cul00785
Organism: Corynebacterium ulcerans BR-AD22 (Prokaryotes > Bacteria > Actinomycetota > Corynebacterium)
Genes are placed on KEGG's reference pathway by orthology. The organism may not use every step.
Class: Metabolism > Metabolism of cofactors and vitamins

Pyruvate oxidation, pyruvate => acetyl-CoA (module M00307, complete in this genome):
Step 1: Pyruvate + Thiamin diphosphate => 2-(alpha-Hydroxyethyl)thiamine diphosphate. Pyruvate + Thiamin diphosphate <=> 2-(alpha-Hydroxyethyl)thiamine diphosphate + CO2 (R00014, EC 1.2.4.1). Catalysed by pyruvate dehydrogenase E1 component: aceE (CULC22_01599).
Step 2: 2-(alpha-Hydroxyethyl)thiamine diphosphate + Enzyme N6-(lipoyl)lysine <=> [Dihydrolipoyllysine-residue acetyltransferase] S-acetyldihydrolipoyllysine + Thiamin diphosphate (R03270, EC 1.2.4.1). Catalysed by pyruvate dehydrogenase E1 component: aceE.
Step 3: [Dihydrolipoyllysine-residue acetyltransferase] S-acetyldihydrolipoyllysine => Acetyl-CoA + Enzyme N6-(dihydrolipoyl)lysine. Acetyl-CoA + Enzyme N6-(dihydrolipoyl)lysine <=> CoA + [Dihydrolipoyllysine-residue acetyltransferase] S-acetyldihydrolipoyllysine (R02569, EC 2.3.1.12). Catalysed by pyruvate dehydrogenase E2 component (dihydrolipoyllysine-residue acetyltransferase): sucB (CULC22_01554).
Alternative to steps 1-3: Pyruvate => Acetyl-CoA. Pyruvate + CoA + NAD+ <=> Acetyl-CoA + CO2 + NADH + H+ (R00209, EC 1.2.1.104). Catalysed by pyruvate dehydrogenase E1 component: aceE; dihydrolipoyl dehydrogenase: lpd (CULC22_00287); pyruvate dehydrogenase E2 component (dihydrolipoyllysine-residue acetyltransferase): sucB.
Step 4: Enzyme N6-(dihydrolipoyl)lysine <=> Enzyme N6-(lipoyl)lysine. Enzyme N6-(dihydrolipoyl)lysine + NAD+ <=> Enzyme N6-(lipoyl)lysine + NADH + H+ (R07618, EC 1.8.1.4). Catalysed by dihydrolipoyl dehydrogenase: lpd.

Lipoic acid biosynthesis, plants and bacteria, octanoyl-ACP => dihydrolipoyl-E2/H (module M00881, complete in this genome):
Step 1: Octanoyl-[acp] => [Lipoyl-carrier protein E2]-N6-octanoyl-L-lysine. Octanoyl-[acp] + Lipoyl-carrier protein E2 <=> [Lipoyl-carrier protein E2]-N6-octanoyl-L-lysine + Acyl-carrier protein (R12427, EC 2.3.1.181). Catalysed by lipoyl(octanoyl) transferase: lipB (CULC22_01559).
Step 2: [Lipoyl-carrier protein E2]-N6-octanoyl-L-lysine => Enzyme N6-(dihydrolipoyl)lysine. [Lipoyl-carrier protein E2]-N6-octanoyl-L-lysine + [Fe-S] cluster scaffold protein carrying a [4Fe-4S]2+ cluster + 2 S-Adenosyl-L-methionine + 2 Reduced [2Fe-2S] ferredoxin + 8 H+ <=> Enzyme N6-(dihydrolipoyl)lysine + [Fe-S] cluster scaffold protein + 2 Hydrogen sulfide + 4 Fe2+ + 2 L-Methionine + 2 5'-Deoxyadenosine + 2 Oxidized [2Fe-2S] ferredoxin (R12423, EC 2.8.1.8). Catalysed by lipoyl synthase: lipA (CULC22_01560).
Step 3: From the substrate of step 1: Octanoyl-[acp] => [Glycine cleavage system H]-N6-octanoyl-L-lysine. Octanoyl-[acp] + Glycine cleavage system H <=> [Glycine cleavage system H]-N6-octanoyl-L-lysine + Acyl-carrier protein (R12428, EC 2.3.1.181). Catalysed by lipoyl(octanoyl) transferase: lipB.
Step 4: [Glycine cleavage system H]-N6-octanoyl-L-lysine => Dihydrolipoylprotein. [Glycine cleavage system H]-N6-octanoyl-L-lysine + [Fe-S] cluster scaffold protein carrying a [4Fe-4S]2+ cluster + 2 S-Adenosyl-L-methionine + 2 Reduced [2Fe-2S] ferredoxin + 8 H+ <=> Dihydrolipoylprotein + [Fe-S] cluster scaffold protein + 2 Hydrogen sulfide + 4 Fe2+ + 2 L-Methionine + 2 5'-Deoxyadenosine + 2 Oxidized [2Fe-2S] ferredoxin (R12424, EC 2.8.1.8). Catalysed by lipoyl synthase: lipA.

Glycine cleavage system (module M00621, complete in this genome):
Step 1: Glycine + Lipoylprotein <=> [Protein]-S8-aminomethyldihydrolipoyllysine + CO2 (R03425, EC 1.4.4.2). Catalysed by glycine cleavage system P protein (glycine dehydrogenase): gcvP (CULC22_01555).
Step 2: [Protein]-S8-aminomethyldihydrolipoyllysine + Tetrahydrofolate <=> Dihydrolipoylprotein + 5,10-Methylenetetrahydrofolate + Ammonia (R04125, EC 2.1.2.10). Catalysed by glycine cleavage system T protein (aminomethyltransferase): gcvT (CULC22_01556).
Step 3: Dihydrolipoylprotein <=> Lipoylprotein. Dihydrolipoylprotein + NAD+ <=> Lipoylprotein + NADH + H+ (R03815, EC 1.8.1.4). Catalysed by dihydrolipoyl dehydrogenase: lpd.
Step 4: From the substrate of step 2: Glycine + Tetrahydrofolate => Ammonia + 5,10-Methylenetetrahydrofolate. Glycine + Tetrahydrofolate + NAD+ <=> 5,10-Methylenetetrahydrofolate + Ammonia + CO2 + NADH + H+ (R01221, EC 1.4.1.27). Catalysed by glycine cleavage system P protein (glycine dehydrogenase): gcvP; dihydrolipoyl dehydrogenase: lpd; glycine cleavage system T protein (aminomethyltransferase): gcvT; glycine cleavage system H protein: gcvH (CULC22_01557).

Further reactions:
2-Oxoglutarate + Thiamin diphosphate => 3-Carboxy-1-hydroxypropyl-ThPP. 2-Oxoglutarate + Thiamin diphosphate <=> 3-Carboxy-1-hydroxypropyl-ThPP + CO2 (R00621, EC 1.2.4.2). Catalysed by multifunctional 2-oxoglutarate metabolism enzyme: sucA (CULC22_00859).
3-Carboxy-1-hydroxypropyl-ThPP + Enzyme N6-(lipoyl)lysine <=> [Dihydrolipoyllysine-residue succinyltransferase] S-succinyldihydrolipoyllysine + Thiamin diphosphate (R03316, EC 1.2.4.2). Catalysed by multifunctional 2-oxoglutarate metabolism enzyme: sucA.
[Dihydrolipoyllysine-residue succinyltransferase] S-succinyldihydrolipoyllysine => Succinyl-CoA + Enzyme N6-(dihydrolipoyl)lysine. Succinyl-CoA + Enzyme N6-(dihydrolipoyl)lysine <=> CoA + [Dihydrolipoyllysine-residue succinyltransferase] S-succinyldihydrolipoyllysine (R02570, EC 2.3.1.61). Catalysed by multifunctional 2-oxoglutarate metabolism enzyme: sucA.

Modules complete in this genome:
Glycine cleavage system (M00621)
Pyruvate oxidation, pyruvate => acetyl-CoA (M00307)
Lipoic acid biosynthesis, plants and bacteria, octanoyl-ACP => dihydrolipoyl-E2/H (M00881)
